Path2Models BMID000000140720: Biosynthesis of unsaturated fatty acids
Organism: Mycobacterium bovis (strain BCG / Pasteur 1173P2)
14 reactions and 14 genes.
The model assigns no subsystems; reactions are grouped by the KEGG pathway of their KEGG reaction, so a group may be only a fragment of its pathway. Arrows are two-way because the pipeline did not curate directions.

reaction | equation | compartment | EC | gene rule | PMID
MNXR59480_i: Acyl-[acyl-carrier-protein],hydrogen-donor:oxygen oxidoreductase | Oleoyl-[acyl-carrier protein] + 2 H2O + an oxidized electron acceptor ⇌ Octadecanoyl-[acyl-carrier protein] + AH2 + dioxygen | intracellular | 1.14.19.2 | BCG_0877c or BCG_1154 | -
MNXR1839_i: R07765 | H(+) + NADH(2-) + (2E)-Octadecenoyl-[acp] ⇌ Octadecanoyl-[acyl-carrier protein] + NAD(+) | intracellular | 1.3.1.93 | BCG_2545c | -
MNXR59541_i: Linoleoyl-CoA, hydrogen-donor:oxygen oxidoreductase | 2 H2O + gamma-linolenoyl-CoA(4-) + an oxidized electron acceptor ⇌ AH2 + dioxygen + linoleoyl-CoA(4-) | intracellular | 1.14.19.3 | MetaCyc_GJW7_3303_MONOMER or MetaCyc_GJW7_3396_MONOMER | -
MNXR14994_i: steroyl-CoA,hydrogen-donor:oxygen oxidoreductase | 2 H(+) + 2 ferrocytochrome b5 + stearoyl-CoA(4-) + dioxygen ⇌ 2 ferricytochrome b5 + 2 H2O + oleoyl-CoA(4-) | intracellular | 1.14.19.1 | BCG_0877c or BCG_1154 | -
MNXR1991_i: Oleoyl-CoA hydrolase | H2O + oleoyl-CoA(4-) ⇌ H(+) + CoA + oleate | intracellular | 3.1.2.-, 3.1.2.2, 3.1.2.20 | BCG_1656 or BCG_2630c | -
MNXR192_i: R07763 | H(+) + 3-Oxostearoyl-[acp] + NADPH ⇌ 3-Hydroxyoctadecanoyl-[acp] + NADP(+) | intracellular | 1.1.1.100 | BCG_0280c or BCG_1412 or BCG_3566c or BCG_3623c or BCG_2545c | -
MNXR148_i: R07764 | H2O + (2E)-Octadecenoyl-[acp] ⇌ 3-Hydroxyoctadecanoyl-[acp] | intracellular | 4.2.1.134 | BCG_2545c | -
MNXR60504_i: R07759 | H(+) + 3-oxooctadecanoyl-CoA(4-) + NADPH ⇌ 3-hydroxyoctadecanoyl-CoA(4-) + NADP(+) | intracellular | 1.1.1.-, 1.1.1.211, 1.1.1.330 | BCG_0280c or BCG_1412 or BCG_3566c or BCG_3623c | -
MNXR55317_i: R07760 | H2O + trans-2-octadecenoyl-CoA(4-) ⇌ 3-hydroxyoctadecanoyl-CoA(4-) | intracellular | 4.2.1.-, 4.2.1.134, 4.2.1.17, 4.2.1.74 | - | -
MNXR36453_i: R07762 | CO(2) + 3-Oxostearoyl-[acp] + holo-[acyl-carrier protein] ⇌ carboxyacetyl-[acyl-carrier protein] + palmitoyl-[acyl-carrier protein] | intracellular | 2.3.1.179, 2.3.1.199, 2.3.1.41 | BCG_2545c | -
MNXR44311_i: R07951 | H2O + (2E,6Z,9Z,12Z,15Z,18Z)-Tetracosahexa-2,6,9,12,15,18-enoyl-CoA ⇌ (6Z,9Z,12Z,15Z,18Z)-3-Hydroxytetracosapenta-6,9,12,15,18-enoyl-CoA | intracellular | 4.2.1.- | BCG_0912 | -
MNXR1990_i: Stearoyl-CoA hydrolase | H2O + stearoyl-CoA(4-) ⇌ H(+) + CoA + stearate | intracellular | 3.1.2.2, 3.1.2.20 | BCG_1656 or BCG_2630c | -
MNXR1988_i: Palmitoyl-CoA hydrolase | H2O + palmitoyl-CoA ⇌ H(+) + palmitate + CoA | intracellular | 3.1.2.2, 3.1.2.22 | BCG_1656 or BCG_2630c or BCG_2202 or BCG_2203 | -
MNXR44302_i: R07935 | H2O + (2E,6Z,9Z,12Z,15Z,18Z,21Z)-Tetracosahepta-2,6,9,12,15,18,21-enoyl- CoA ⇌ (6Z,9Z,12Z,15Z,18Z,21Z)-3-Hydroxytetracosahexa-6,9,12,15,18,21- enoyl-CoA | intracellular | 4.2.1.-, 4.2.1.74 | BCG_0912 | -

Genes: BCG_0877c, BCG_1154, BCG_0280c, BCG_1412, BCG_3566c, BCG_3623c, BCG_2545c, BCG_0912, BCG_1656, BCG_2630c, BCG_2202, BCG_2203, MetaCyc_GJW7_3303_MONOMER, MetaCyc_GJW7_3396_MONOMER